GCA_013393365.1 (dienerlab/2026_strain_course): formaldehyde assimilation II (assimilatory RuMP Cycle)
Organism: an organism or community that the file does not name
23 reactions and 4 genes.

- D-Ribulose5-phosphate ⇌ D-Xylulose5-phosphate in the cytosol. D-Ribulose-5-phosphate 3-epimerase (EC 5.1.3.1), encoded by AP022321_1_960. KEGG R01529; MetaNetX MNXR104083.
- ATP + Sedoheptulose7-phosphate → H+ + ADP + Sedoheptulose 1,7-bisphosphate in the cytosol. ATP:Sedoheptulose 7-phosphate 1-phosphotransferase (EC 2.7.1.11), encoded by AP022321_1_752. KEGG R01843; MetaNetX MNXR102510.
- Sedoheptulose 1,7-bisphosphate ⇌ Glycerone-phosphate + D-Erythrose4-phosphate in the cytosol. Sedoheptulose 1,7-bisphosphate D-glyceraldehyde-3-phosphate-lyase (EC 4.1.2.13), encoded by AP022321_1_674. KEGG R01829; MetaNetX MNXR99461.
- D-fructose-1,6-bisphosphate ⇌ Glycerone-phosphate + Glyceraldehyde3-phosphate in the cytosol. D-fructose-1,6-bisphosphate D-glyceraldehyde-3-phosphate-lyase (glycerone-phosphate-forming) (EC 4.1.2.13), encoded by AP022321_1_674. KEGG R01068; MetaNetX MNXR99459.
- D-fructose-1-phosphate ⇌ Glycerone-phosphate + D-Glyceraldehyde in the cytosol. D-Fructose 1-phosphate D-glyceraldehyde-3-phosphate-lyase (EC 4.1.2.13), encoded by AP022321_1_674. KEGG R02568; MetaNetX MNXR99460.
- 1,6-di-O-phosphonato-beta-D-fructofuranose ⇌ Glycerone-phosphate + Glyceraldehyde3-phosphate in the cytosol. beta-D-fructose-1,6-bisphosphate D-glyceraldehyde-3-phosphate-lyase (glycerone-phosphate-forming) (EC 4.1.2.13), encoded by AP022321_1_674.
- Glyceraldehyde3-phosphate + Sedoheptulose7-phosphate ⇌ D-fructose-6-phosphate + D-Erythrose4-phosphate in the cytosol. sedoheptulose-7-phosphate:D-glyceraldehyde-3-phosphate glyceronetransferase (EC 2.2.1.2), encoded by AP022321_1_1286. KEGG R08575; MetaNetX MNXR112107.
- ATP + D-fructose-6-phosphate → H+ + ADP + D-fructose-1,6-bisphosphate in the cytosol. ATP:D-fructose-6-phosphate 1-phosphotransferase (EC 2.7.1.11), encoded by AP022321_1_752. KEGG R00756; MetaNetX MNXR106666.
- CTP + D-fructose-6-phosphate → H+ + CDP + D-fructose-1,6-bisphosphate in the cytosol. CTP:D-fructose-6-phosphate 1-phosphotransferase (EC 2.7.1.11), encoded by AP022321_1_752. KEGG R00767; MetaNetX MNXR106674.
- UTP + D-fructose-6-phosphate → H+ + UDP + D-fructose-1,6-bisphosphate in the cytosol. UTP:D-fructose-6-phosphate 1-phosphotransferase (EC 2.7.1.11), encoded by AP022321_1_752. KEGG R00769; MetaNetX MNXR106676.
- ITP + D-fructose-6-phosphate → H+ + IDP + D-fructose-1,6-bisphosphate in the cytosol. ITP:D-fructose-6-phosphate 1-phosphotransferase (EC 2.7.1.11), encoded by AP022321_1_752. KEGG R00770; MetaNetX MNXR106677.
- CTP + Sedoheptulose7-phosphate → H+ + CDP + Sedoheptulose 1,7-bisphosphate in the cytosol. CTP:Sedoheptulose 7-phosphate 1-phosphotransferase (EC 2.7.1.11), encoded by AP022321_1_752.
- UTP + Sedoheptulose7-phosphate → H+ + UDP + Sedoheptulose 1,7-bisphosphate in the cytosol. UTP:Sedoheptulose 7-phosphate 1-phosphotransferase (EC 2.7.1.11), encoded by AP022321_1_752.
- ITP + Sedoheptulose7-phosphate → H+ + IDP + Sedoheptulose 1,7-bisphosphate in the cytosol. ITP:Sedoheptulose 7-phosphate 1-phosphotransferase (EC 2.7.1.11), encoded by AP022321_1_752.
- ATP + D-Tagatose 6-phosphate → H+ + ADP + D-Tagatose 1,6-biphosphate in the cytosol. ATP:D-tagatose-6-phosphate 1-phosphotransferase (EC 2.7.1.56), encoded by AP022321_1_752. KEGG R03236; MetaNetX MNXR102509.
- CTP + D-Tagatose 6-phosphate → H+ + CDP + D-Tagatose 1,6-biphosphate in the cytosol. CTP:D-Tagatose 6-phosphate 1-phosphotransferase (EC 2.7.1.11), encoded by AP022321_1_752. KEGG R03237; MetaNetX MNXR108039.
- UTP + D-Tagatose 6-phosphate → H+ + UDP + D-Tagatose 1,6-biphosphate in the cytosol. UTP:D-Tagatose 6-phosphate 1-phosphotransferase (EC 2.7.1.11), encoded by AP022321_1_752. KEGG R03238; MetaNetX MNXR108040.
- ITP + D-Tagatose 6-phosphate → H+ + IDP + D-Tagatose 1,6-biphosphate in the cytosol. ITP:D-Tagatose 6-phosphate 1-phosphotransferase (EC 2.7.1.11), encoded by AP022321_1_752. KEGG R03239; MetaNetX MNXR108041.
- CTP + 6-O-phosphonato-beta-D-fructofuranose → H+ + CDP + 1,6-di-O-phosphonato-beta-D-fructofuranose in the cytosol. CTP:D-fructose-6-phosphate 1-phosphotransferase (EC 2.7.1.11), encoded by AP022321_1_752.
- UTP + 6-O-phosphonato-beta-D-fructofuranose → H+ + UDP + 1,6-di-O-phosphonato-beta-D-fructofuranose in the cytosol. UTP:D-fructose-6-phosphate 1-phosphotransferase (EC 2.7.1.11), encoded by AP022321_1_752.
- ITP + 6-O-phosphonato-beta-D-fructofuranose → H+ + IDP + 1,6-di-O-phosphonato-beta-D-fructofuranose in the cytosol. ITP:D-fructose-6-phosphate 1-phosphotransferase (EC 2.7.1.11), encoded by AP022321_1_752.
- ATP + 6-O-phosphonato-beta-D-fructofuranose → H+ + ADP + 1,6-di-O-phosphonato-beta-D-fructofuranose in the cytosol. ATP:D-fructose-6-phosphate 1-phosphotransferase (EC 2.7.1.11), encoded by AP022321_1_752.
- L-ribulose-5-phosphate ⇌ L-Xylulose 5-phosphate in the cytosol. Ribulose Phosphate 3 Epimerase (EC 5.1.3.1), encoded by AP022321_1_960.

Genes: AP022321_1_752, AP022321_1_674, AP022321_1_960, AP022321_1_1286